P2_A1 (Mvgnu/glyclact): Xenobiotic tolerance
Organism: an organism or community that the file does not name
11 reactions and 5 genes.
The model file names no subsystems; reactions are grouped by the subsystem or pathway that their identifiers have in BiGG, VMH, KEGG or MetaCyc, so a group may be only a fragment of its pathway.

reaction | equation | compartment | EC | gene rule | PMID
TNTR1: TNT nitroreductase 4 Hydroxylamino 2 6 dinitrotoluene | H+ + 2 NADPH + 2 4 6 Trinitrotoluene => 4 Hydroxylamino 2 6 dinitrotoluene + H2O + 2 NADP+ | cytosol | - | JBDKMCIM_02524 or JBDKMCIM_03847 | -
TNTHAC1: 2 4 6 dinitrotoluene meisenheimer dihydrideTNT derived hydroxylamines condensation | 4 Hydroxylamino 2 6 dinitrotoluene + 2 4 6 trinitrotoluene Meisenheimer dihydride complex => N N bis 3 5 dinitrotolyl amine + H2O + Nitrite | cytosol | - | none (spontaneous) | -
DNTAep: N N bis 3 5 dinitrotolyl  amine extrusion pump | N N bis 3 5 dinitrotolyl amine [cytosol] + H+ [periplasm] => N N bis 3 5 dinitrotolyl amine [extracellular space] + H+ [cytosol] | several | - | JBDKMCIM_03408 and JBDKMCIM_04546 and JBDKMCIM_04547 | -
TNTR1x: TNT nitroreductase 4 Hydroxylamino 2 6 dinitrotoluene | H+ + 2 NADH + 2 4 6 Trinitrotoluene => 4 Hydroxylamino 2 6 dinitrotoluene + H2O + 2 NAD+ | cytosol | - | JBDKMCIM_02524 | -
TNTR2: TNT nitroreductase 2 Hydroxylamino 4 6 dinitrotoluene | H+ + 2 NADPH + 2 4 6 Trinitrotoluene => 2 Hydroxylamino 4 6 dinitrotoluene + H2O + 2 NADP+ | cytosol | - | JBDKMCIM_02524 or JBDKMCIM_03847 | -
TNTHAC2: 2 4 6 dinitrotoluene meisenheimer dihydrideTNT derived hydroxylamines condensation | 2 Hydroxylamino 4 6 dinitrotoluene + 2 4 6 trinitrotoluene Meisenheimer dihydride complex => N 2 methyl 3 5 dinitrophenyl 4 methyl 3 5 dinitroaniline + H2O + Nitrite | cytosol | - | none (spontaneous) | -
MDNTHAep: N  2 methyl 3 5 dinitrophenyl  4 methyl 3 5 dinitroaniline extrusion pump | N 2 methyl 3 5 dinitrophenyl 4 methyl 3 5 dinitroaniline [cytosol] + H+ [periplasm] => N 2 methyl 3 5 dinitrophenyl 4 methyl 3 5 dinitroaniline [extracellular space] + H+ [cytosol] | several | - | JBDKMCIM_03408 and JBDKMCIM_04546 and JBDKMCIM_04547 | -
TNTR2x: TNT nitroreductase 2 Hydroxylamino 4 6 dinitrotoluene | H+ + 2 NADH + 2 4 6 Trinitrotoluene => 2 Hydroxylamino 4 6 dinitrotoluene + H2O + 2 NAD+ | cytosol | - | JBDKMCIM_02524 | -
TNTR3: TNT nitroreductase Meisenheimer monohydride complex forming | H+ + NADPH + 2 2 4 6 Trinitrotoluene => NADP+ + 2 2 4 6 Trinitrotoluene Meisenheimer monohydride complex | cytosol | - | - | -
TNTR4: TNT nitroreductase Meisenheimer dihydride complex forming | H+ + NADPH + 2 2 4 6 Trinitrotoluene Meisenheimer monohydride complex => NADP+ + 2 2 4 6 trinitrotoluene Meisenheimer dihydride complex | cytosol | - | - | -
TNTep: 2 4 6 trinitrotoluene extrusion pump | H+ [periplasm] + 2 4 6 Trinitrotoluene [cytosol] => H+ [cytosol] + 2 4 6 Trinitrotoluene [extracellular space] | several | - | JBDKMCIM_03408 and JBDKMCIM_04546 and JBDKMCIM_04547 | -